AGORA2 Escherichia coli 95 1288: Glutathione metabolism
Organism: Escherichia coli 95 1288
12 reactions and 24 genes.

- L-cysteinylglycine + H2O -> L-cysteine + Glycine in the cytosol. Alanyl Aminopeptidase (Cys-Gly) (EC 3.4.11.1, 3.4.11.2, 3.4.11.23, 3.4.13.-, 3.4.13.18), encoded by (BE14_RS23420 or WP_001018194.1) or BE14_RS01225 or BE14_RS10565 or BE14_RS19530 or BE14_RS22990 or (BE14_RS27900 or BE14_RS27905) or (WP_000133587.1 or BE14_RS09915) or (BE14_RS27905 or BE14_RS27900 or BE14_RS01035).
- ATP + L-cysteine + L-glutamate -> ADP + gamma-L-Glutamyl-L-cysteine + H+ + phosphate in the cytosol. Gamma-Glutamylcysteine Synthetase (EC 6.3.2.2), encoded by BE14_RS09270 or WP_000611787.1.
- ATP + gamma-L-Glutamyl-L-cysteine + Glycine -> ADP + Reduced glutathione + H+ + phosphate in the cytosol. Glutathione Synthetase (EC 6.3.2.3), encoded by BE14_RS07960 or WP_000593272.1.
- 15(S)-HPETE(1-) + 2 Reduced glutathione <-> Oxidized glutathione + H2O + (15S)-15-Hydroxy-5,8,11-cis-13-trans-eicosatetraenoate in the cytosol. Glutathione: 15-HPETE oxidoreductase, encoded by BE14_RS14240 or WP_001154193.1.
- 2 Reduced glutathione + NADP+ <-> Oxidized glutathione + H+ + NADPH in the cytosol. glutathione disulfide reductase (EC 1.8.1.7), encoded by BE14_RS05480.
- 2 Reduced glutathione + Hydrogen peroxide -> Oxidized glutathione + 2 H2O in the cytosol. Glutathione Peroxidase (EC 1.11.1.9), encoded by (WP_001154193.1 or BE14_RS14240) or (BE14_RS14240 or WP_001154193.1).
- (gamma-Glutamylcysteine)n-glycine + Reduced glutathione <-> [Glu(-Cys)]n+1-Gly + Glycine in the cytosol. Glutathione:poly(4-glutamyl-cysteinyl)glycine 4-glutamylcysteinyltransferase, encoded by WP_000595064.1.
- 5-oxoprolinate + ATP + 2 H2O -> ADP + L-glutamate + H+ + phosphate in the cytosol. 5-Oxoproline Amidohydrolase (ATP-Hydrolysing) (Ir) (EC 3.5.2.9), encoded by WP_000105566.1 or BE14_RS08005.
- L-3-Cyanoalanine + L-glutamate + H+ <-> gamma-Glutamyl-beta-cyanoalanine + H2O in the cytosol. (5-Glutamyl)-peptide:amino-acid 5-glutamyltransferase (EC 2.3.2.2), encoded by BE14_RS05875.
- L-3-Cyanoalanine + L-glutamate + 2 H+ -> gamma-Glutamyl-3-aminopropiononitrile + CO2 + H2O in the cytosol. (5-Glutamyl)-peptide:amino-acid 5-glutamyltransferase (EC 2.3.2.2), encoded by BE14_RS05875.
- L-cysteinylglycine + L-glutamate -> Reduced glutathione + H2O in the cytosol. Gamma-glutamyltransferase (EC 2.3.2.2), encoded by BE14_RS05875.
- N1,N8-Bis(glutathionyl)spermidine + Hydroperoxide <-> H2O + ROH + Trypanothione disulfide in the cytosol. trypanothione:hydroperoxide oxidoreductase, encoded by WP_000152320.1 or WP_001068682.1.

Genes: BE14_RS05875, BE14_RS23420, WP_001018194.1, BE14_RS01225, BE14_RS10565, BE14_RS19530, BE14_RS22990, BE14_RS27900, BE14_RS27905, WP_000133587.1, BE14_RS09915, BE14_RS01035, BE14_RS09270, WP_000611787.1, BE14_RS14240, WP_001154193.1, BE14_RS05480, BE14_RS07960, WP_000593272.1, WP_000105566.1, BE14_RS08005, WP_000595064.1, WP_000152320.1, WP_001068682.1